Reactions with no subsystem in Lactobacillus reuteri (strain JCM 1112) (part 2 of 4)
Subsystem of Path2Models BMID000000141335, a genome-scale metabolic model of Lactobacillus reuteri (strain JCM 1112). It holds 522 reactions and 348 genes.

140. RXN66-478
   phytol + NAD(+) <-> phytenal: C20H38O + NADH(2-) + H(+)  (intracellular)
   Genes: MetaCyc_GHNR_329_MONOMER or MetaCyc_GHNR_1481_MONOMER or MetaCyc_GHNR_1525_MONOMER or MetaCyc_GHNR_1561_MONOMER or MetaCyc_GHNR_1570_MONOMER or MetaCyc_GHNR_1629_MONOMER

141. MNXR22348_i
   NADH(2-) + H2O <-> (6S)-6beta-hydroxy-1,4,5,6-tetrahydronicotinamide adenine dinucleotide  (intracellular)

142. MNXR22349_i
   NADH(2-) + H2O <-> (6R)-6beta-hydroxy-1,4,5,6-tetrahydronicotinamide adenine dinucleotide  (intracellular)

143. 3-Methylbutanol:NAD(P) oxidoreductase (MNXR16261_i), EC 1.1.1.1, 1.1.1.265
   H(+) + NADH(2-) + 3-methylbutanal <-> isoamylol + NAD(+)  (intracellular)
   Genes: MetaCyc_GHNR_329_MONOMER or MetaCyc_GHNR_1481_MONOMER or MetaCyc_GHNR_1525_MONOMER or MetaCyc_GHNR_1561_MONOMER or MetaCyc_GHNR_1570_MONOMER or MetaCyc_GHNR_1629_MONOMER
   KEGG R05685

144. MNXR22689_i, EC 1.1.1.1
   H(+) + NADH(2-) + 3-indoleglycolaldehyde <-> NAD(+) + indole-3-glycol  (intracellular)
   Genes: MetaCyc_GHNR_329_MONOMER or MetaCyc_GHNR_1481_MONOMER or MetaCyc_GHNR_1525_MONOMER or MetaCyc_GHNR_1561_MONOMER or MetaCyc_GHNR_1570_MONOMER or MetaCyc_GHNR_1629_MONOMER

145. MNXR22890_i, EC 1.1.1.1
   H(+) + NADH(2-) + isobutyraldehyde <-> isobutanol + NAD(+)  (intracellular)
   Genes: MetaCyc_GHNR_329_MONOMER or MetaCyc_GHNR_1481_MONOMER or MetaCyc_GHNR_1525_MONOMER or MetaCyc_GHNR_1561_MONOMER or MetaCyc_GHNR_1570_MONOMER or MetaCyc_GHNR_1629_MONOMER

146. MNXR22908_i, EC 1.1.1.1
   H(+) + NADH(2-) + 2-methylbutanal <-> 2-methylbutan-1-ol + NAD(+)  (intracellular)
   Genes: MetaCyc_GHNR_329_MONOMER or MetaCyc_GHNR_1481_MONOMER or MetaCyc_GHNR_1525_MONOMER or MetaCyc_GHNR_1561_MONOMER or MetaCyc_GHNR_1570_MONOMER or MetaCyc_GHNR_1629_MONOMER

147. MNXR21032_i, EC 1.1.1.1
   H(+) + NADH(2-) + (5-hydroxyindol-3-yl)acetaldehyde <-> NAD(+) + 5-hydroxytryptophol  (intracellular)
   Genes: MetaCyc_GHNR_329_MONOMER or MetaCyc_GHNR_1481_MONOMER or MetaCyc_GHNR_1525_MONOMER or MetaCyc_GHNR_1561_MONOMER or MetaCyc_GHNR_1570_MONOMER or MetaCyc_GHNR_1629_MONOMER

148. MNXR23954_i, EC 1.3.1.9
   H(+) + NADH(2-) + a trans hexadecenoyl-[acp] <-> a palmitoyl-[acp] + NAD(+)  (intracellular)

149. MNXR37887_i, EC 3.1.2.14
   H2O + a palmitoyl-[acp] <-> H(+) + palmitate + holo-[acyl-carrier protein]  (intracellular)

150. MNXR37882_i, EC 2.3.1.41
   CO(2) + a 3-oxo-decanoyl-[acp] + holo-[acyl-carrier protein] <-> an octanoyl-[acp] + a malonyl-[acp]  (intracellular)

151. MNXR23950_i, EC 1.3.1.9
   H(+) + NADH(2-) + a trans oct-2-enoyl-[acp] <-> an octanoyl-[acp] + NAD(+)  (intracellular)

152. MNXR23952_i, EC 1.3.1.9
   H(+) + NADH(2-) + a trans dodec-2-enoyl-[acp] <-> a dodecanoyl-[acp] + NAD(+)  (intracellular)

153. MNXR23949_i, EC 1.3.1.9
   H(+) + NADH(2-) + a trans hex-2-enoyl-[acp] <-> a hexanoyl-[acp] + NAD(+)  (intracellular)

154. MNXR37881_i, EC 2.3.1.41
   CO(2) + a 3-oxo-octanoyl-[acp] + holo-[acyl-carrier protein] <-> a malonyl-[acp] + a hexanoyl-[acp]  (intracellular)

155. MNXR37880_i, EC 2.3.1.41
   CO(2) + a 3-oxo-hexanoyl-[acp] + holo-[acyl-carrier protein] <-> a butyryl-[acp] + a malonyl-[acp]  (intracellular)

156. MNXR23948_i, EC 1.3.1.9
   H(+) + NADH(2-) + a crotonyl-[acp] <-> a butyryl-[acp] + NAD(+)  (intracellular)

157. RXN-13872
   NAD(+) <-> cyclic ADP-ribose: C15H20N5O13P2 + nicotinamide  (intracellular)

158. RXN-13873
   cyclic ADP-ribose: C15H20N5O13P2 + H2O <-> ADP-D-ribose + H(+)  (intracellular)

159. MNXR23934_i, EC 1.3.1.9
   H(+) + NADH(2-) + a trans-octadec-2-enoyl-[acp] <-> a stearoyl-[acp] + NAD(+)  (intracellular)

160. MNXR63775_i, EC 3.1.2.14
   H2O + a stearoyl-[acp] <-> H(+) + stearate + holo-[acyl-carrier protein]  (intracellular)

161. MNXR37888_i, EC 3.1.2.14
   H2O + a palmitoleoyl-[acp] <-> H(+) + holo-[acyl-carrier protein] + palmitoleate  (intracellular)

162. MNXR38007_i, EC 2.3.1.51
   1-palmitoyl-sn-glycerol 3-phosphate + a palmitoyl-[acp] <-> dipalmitoyl phosphatidate + holo-[acyl-carrier protein]  (intracellular)

163. MNXR37315_i, EC 2.3.1.41
   a 3-oxo-cis-Δ7-tetradecenoyl-[acp] + CO(2) + holo-[acyl-carrier protein] <-> a cis-Δ5-dodecenoyl-[acp] + a malonyl-[acp]  (intracellular)

164. MNXR24132_i, EC 1.3.1.10
   H(+) + a trans-Δ3-cis-Δ5-dodecenoyl-[acp] + NADPH <-> a cis-Δ5-dodecenoyl-[acp] + NADP(+)  (intracellular)

165. MNXR64091_i, EC 1.1.1.100
   H(+) + a cis,cis-delta19,31-3-oxo-C50:2-[acp] + NADPH <-> a cis,cis-delta19,31-3-hydroxyC50:2-[acp] + NADP(+)  (intracellular)
   Genes: MetaCyc_GHNR_980_MONOMER

166. MNXR64085_i, EC 1.1.1.100
   H(+) + a cis,cis-delta11,29-3-oxo-C48:2-[acp] + NADPH <-> a cis,cis-delta11,29-3-hydroxy C48:2-[acp] + NADP(+)  (intracellular)
   Genes: MetaCyc_GHNR_980_MONOMER

167. MNXR64074_i, EC 1.1.1.100
   H(+) + a cis,cis-delta21,39-3-oxo-C58:2-[acp] + NADPH <-> a cis,cis-delta21,39-3-hydroxyC58:2-[acp] + NADP(+)  (intracellular)
   Genes: MetaCyc_GHNR_980_MONOMER

168. MNXR64040_i, EC 1.1.1.100
   H(+) + a cis,cis-delta7,19-3-oxo-C38:2-[acp] + NADPH <-> a cis,cis-delta7,19-3-hydroxyC38:2-[acp] + NADP(+)  (intracellular)
   Genes: MetaCyc_GHNR_980_MONOMER

169. MNXR21510_i, EC 1.1.1.100
   H(+) + a 3-oxo-pimelyl-[acp] methyl ester + NADPH <-> a 3R-hydroxypimelyl-[acp] methyl ester + NADP(+)  (intracellular)
   Genes: MetaCyc_GHNR_980_MONOMER

170. MNXR19616_i, EC 1.1.1.100
   H(+) + NADPH + a 3-oxoacyl-[acp] <-> NADP(+) + a (3R)-3-hydroxyacyl-[acyl-carrier protein]  (intracellular)
   Genes: MetaCyc_GHNR_980_MONOMER

171. MNXR19611_i, EC 4.2.1.59
   H2O + a trans-2-enoyl-[acyl-carrier protein] <-> a (3R)-3-hydroxyacyl-[acyl-carrier protein]  (intracellular)

172. MNXR64024_i, EC 1.1.1.100
   H(+) + a cis,cis-delta5,23-3-oxo-C42:2-[acp] + NADPH <-> a cis,cis-delta5,23-3-hydroxyC42:2-[acp] + NADP(+)  (intracellular)
   Genes: MetaCyc_GHNR_980_MONOMER

173. MNXR64017_i, EC 1.1.1.100
   H(+) + a cis,cis-delta15,33-3-oxo-C52:2-[acp] + NADPH <-> a cis,cis-delta15,33-3-hydroxy C52:2-[acp] + NADP(+)  (intracellular)
   Genes: MetaCyc_GHNR_980_MONOMER

174. MNXR23932_i, EC 1.1.1.100
   H(+) + a 3-oxo-stearoyl-[acp] + NADPH <-> a (R)-3-hydroxystearoyl-[acp] + NADP(+)  (intracellular)

175. MNXR23933_i, EC 4.2.1.59
   a trans-octadec-2-enoyl-[acp] + H2O <-> a (R)-3-hydroxystearoyl-[acp]  (intracellular)

176. MNXR64080_i, EC 1.1.1.100
   H(+) + a cis-delta5-3-oxo-C24:1-[acp] + NADPH <-> a cis-delta5-3-hydroxyC24:1-[acp] + NADP(+)  (intracellular)

177. MNXR64056_i, EC 1.1.1.100
   H(+) + a cis,cis-delta7,25-3-oxo-C44:2-[acp] + NADPH <-> a cis,cis-delta7,25-3-hydroxyC44:2-[acp] + NADP(+)  (intracellular)
   Genes: MetaCyc_GHNR_980_MONOMER

178. MNXR62742_i, EC 1.1.1.100
   H(+) + NADPH + a 3-oxo-docosapentaenoyl [acp] <-> NADP(+) + 3R-hydroxy-docosapentaenoyl [acp]  (intracellular)

179. MNXR20969_i, EC 1.1.1.100
   H(+) + a 3-oxo-cis-Δ9-hexadecenoyl-[acp] + NADPH <-> a 3R-hydroxy cis Δ9-hexadecenoyl-[acp] + NADP(+)  (intracellular)

180. MNXR20970_i, EC 4.2.1.59
   a 3R-hydroxy cis Δ9-hexadecenoyl-[acp] <-> a trans-Δ3-cis-Δ9-hexadecenoyl-[acp] + H2O  (intracellular)

181. MNXR20971_i, EC 1.3.1.10
   H(+) + a trans-Δ3-cis-Δ9-hexadecenoyl-[acp] + NADPH <-> NADP(+) + a palmitoleoyl-[acp]  (intracellular)

182. MNXR36778_i, EC 2.3.1.179
   a 3-oxo-cis-vaccenoyl-[acp] + CO(2) + holo-[acyl-carrier protein] <-> a palmitoleoyl-[acp] + a malonyl-[acp]  (intracellular)

183. RXN3O-1803
   a palmitoyl-[acp] + a malonyl-[acp] <-> a 3-oxo-stearoyl-[acp] + CO(2) + holo-[acyl-carrier protein]  (intracellular)

184. MNXR63788_i, EC 2.3.1.41
   H(+) + a palmitoyl-[acp] + malonyl-CoA <-> a 3-oxo-stearoyl-[acp] + CoA + CO(2)  (intracellular)

185. MNXR63219_i
   H(+) + a 2(R)-hydroperoxy fatty acid <-> CO(2) + H2O + fatty aldehyde  (intracellular)

186. MNXR3069_i, EC 1.1.1.42
   D-threo-isocitrate(3-) + NADP(+) <-> CO(2) + 2-oxoglutarate + NADPH  (intracellular)

187. MNXR61606_i, EC 2.6.1.57
   2-oxoglutarate + aromatic amino acid <-> L-glutamate + an aromatic oxo-acid  (intracellular)
   Genes: MetaCyc_GHNR_43_MONOMER

188. MNXR63001_i
   L-glutamate + N-acetylglutaminylglutamine amide <-> L-glutamine zwitterion + N-acetylglutaminylglutamine  (intracellular)
   Genes: MetaCyc_GHNR_62_MONOMER

189. MNXR63000_i
   H(+) + CoA + H2O + N-acetylglutaminylglutamine <-> acetyl-CoA(4-) + 2 L-glutamine zwitterion  (intracellular)

190. MNXR62028_i, EC 2.3.1.9
   CoA + 2-methylacetoacetyl-CoA(4-) <-> acetyl-CoA(4-) + propanoyl-CoA  (intracellular)
   Genes: MetaCyc_GHNR_52_MONOMER

191. MNXR62625_i, EC 2.3.1.9
   CoA + β-ketovaleryl-CoA <-> acetyl-CoA(4-) + propanoyl-CoA  (intracellular)
   Genes: MetaCyc_GHNR_52_MONOMER

192. MNXR62675_i, EC 1.2.1.-
   H(+) + NADH(2-) + propanoyl-CoA <-> CoA + NAD(+) + propanal  (intracellular)
   Genes: MetaCyc_GHNR_1704_MONOMER

193. MNXR20330_i, EC 1.3.1.9
   H(+) + NADH(2-) + a trans-2-enoyl-[acyl-carrier protein] <-> a 2,3,4-saturated fatty acyl-[acp] + NAD(+)  (intracellular)

194. MNXR20331_i, EC 1.3.1.10
   H(+) + a trans-2-enoyl-[acyl-carrier protein] + NADPH <-> NADP(+) + a 2,3,4-saturated fatty acyl-[acp]  (intracellular)

195. MNXR23864_i, EC 1.1.1.100
   H(+) + NADPH + a 3-oxo-hexanoyl-[acp] <-> an (R)-3-hydroxyhexanoyl-[acp] + NADP(+)  (intracellular)

196. MNXR23865_i, EC 4.2.1.59
   H2O + a trans hex-2-enoyl-[acp] <-> an (R)-3-hydroxyhexanoyl-[acp]  (intracellular)

197. MNXR64086_i, EC 1.1.1.100
   H(+) + a cis-delta17-3-oxo-C36:1-[acp] + NADPH <-> a cis-delta17-3-hydroxyC36:1-[acp] + NADP(+)  (intracellular)

198. MNXR62733_i, EC 1.1.1.100
   H(+) + NADPH + 3-oxo-eicosatrienoyl-CoA <-> NADP(+) + 3-hydroxy-eicosatrienoyl-CoA  (intracellular)
   Genes: MetaCyc_GHNR_980_MONOMER

199. MNXR23861_i, EC 1.1.1.100
   H(+) + NADPH + an acetoacetyl-[acp] <-> NADP(+) + a (R)-3-hydroxybutanoyl-[acp]  (intracellular)
   Genes: MetaCyc_GHNR_980_MONOMER

200. MNXR20006_i, EC 4.2.1.59
   H2O + a crotonyl-[acp] <-> a (R)-3-hydroxybutanoyl-[acp]  (intracellular)

201. MNXR62989_i, EC 1.1.1.100
   H(+) + NADPH + 3-oxo-docosapentaenoyl-CoA <-> NADP(+) + 3-hydroxy-docosapentaenoyl-CoA  (intracellular)
   Genes: MetaCyc_GHNR_980_MONOMER

202. primary_alcohol:NADP+ oxidoreductase (MNXR14636_i), EC 1.1.1.2, 1.1.1.71
   H(+) + aldehyde + NADPH <-> NADP(+) + a primary alcohol  (intracellular)
   Genes: MetaCyc_GHNR_329_MONOMER or MetaCyc_GHNR_1481_MONOMER or MetaCyc_GHNR_1525_MONOMER or MetaCyc_GHNR_1561_MONOMER or MetaCyc_GHNR_1570_MONOMER or MetaCyc_GHNR_1629_MONOMER
   KEGG R00625, R07328

203. Glycerophosphodiester glycerophosphohydrolase (MNXR59196_i), EC 3.1.4.46
   H2O + glycerol 1-phosphodiester <-> H(+) + sn-glycerol 3-phosphate(2-) + a primary alcohol  (intracellular)
   Genes: MetaCyc_GHNR_64_MONOMER
   KEGG R00857

204. MNXR37387_i, EC 1.1.2.8
   a primary alcohol + 2 an oxidized cytochrome c550 <-> aldehyde + 2 a reduced cytochrome c550  (intracellular)
   Genes: MetaCyc_GHNR_329_MONOMER or MetaCyc_GHNR_1481_MONOMER or MetaCyc_GHNR_1525_MONOMER or MetaCyc_GHNR_1561_MONOMER or MetaCyc_GHNR_1570_MONOMER or MetaCyc_GHNR_1629_MONOMER

205. alcohol:azurin oxidoreductase (MNXR37389_i), EC 1.1.9.1
   a primary alcohol + an oxidized azurin <-> aldehyde + a reduced azurin  (intracellular)
   Genes: MetaCyc_GHNR_329_MONOMER or MetaCyc_GHNR_1481_MONOMER or MetaCyc_GHNR_1525_MONOMER or MetaCyc_GHNR_1561_MONOMER or MetaCyc_GHNR_1570_MONOMER or MetaCyc_GHNR_1629_MONOMER
   KEGG R09480

206. MNXR37386_i, EC 1.1.2.7
   2 an oxidized cytochrome cL + a primary alcohol <-> 2 a reduced cytochrome cL + aldehyde  (intracellular)
   Genes: MetaCyc_GHNR_329_MONOMER or MetaCyc_GHNR_1481_MONOMER or MetaCyc_GHNR_1525_MONOMER or MetaCyc_GHNR_1561_MONOMER or MetaCyc_GHNR_1570_MONOMER or MetaCyc_GHNR_1629_MONOMER

207. phosphate-monoester phosphohydrolase (MNXR56440_i), EC 3.1.3.1, 3.1.3.2
   a primary alcohol + phosphate <-> phosphate monoester (0) + H2O  (intracellular)
   Genes: MetaCyc_GHNR_1740_MONOMER
   KEGG R00626

208. MNXR62107_i, EC 1.8.1.-
   H2O + NAD(+) + a primary alcohol <-> H(+) + NADH(2-) + alkyl hydroperoxide  (intracellular)
   Genes: MetaCyc_GHNR_1079_MONOMER

209. MNXR61473_i, EC 1.8.1.4
   H(+) + NADH(2-) + a [lipoyl-carrier protein] N6-lipoyl-L-lysine <-> a [lipoyl-carrier protein] N6-dihydrolipoyl-L-lysine + NAD(+)  (intracellular)
   Genes: MetaCyc_GHNR_658_MONOMER

210. MNXR22917_i, EC 1.8.1.4
   H(+) + NADH(2-) + a [2-oxoglutarate dehydrogenase E2 protein] N6-lipoyl-L-lysine <-> a [2-oxoglutarate dehydrogenase E2 protein] N6-dihydrolipoyl-L-lysine + NAD(+)  (intracellular)

211. MNXR63852_i, EC 2.3.1.61
   H(+) + a [2-oxoglutarate dehydrogenase E2 protein] N6-dihydrolipoyl-L-lysine + succinyl-CoA <-> CoA + a [2-oxoglutarate dehydrogenase E2 protein] N6-S-succinyldihydrolipoyl-L-lysine  (intracellular)

212. MNXR19607_i, EC 1.2.4.2
   2 H(+) + a [2-oxoglutarate dehydrogenase E2 protein] N6-lipoyl-L-lysine + 2-oxoglutarate <-> a [2-oxoglutarate dehydrogenase E2 protein] N6-S-succinyldihydrolipoyl-L-lysine + CO(2)  (intracellular)

213. R09094 (MNXR55423_i)
   H(+) + formate <-> CO(2) + H2  (intracellular)
   KEGG R09094

214. MNXR37931_i
   a cis-Δ3-decenoyl-[acp] + a malonyl-[acp] <-> a 3-oxo-cis-Δ5-dodecenoyl-[acp] + CO(2) + holo-[acyl-carrier protein]  (intracellular)

215. MNXR24112_i, EC 1.2.4.1
   H(+) + pyruvate + a [pyruvate dehydrogenase E2 protein] N6-lipoyl-L-lysine <-> CO(2) + a [pyruvate dehydrogenase E2 protein] N6-S-acetyldihydrolipoyl-L-lysine  (intracellular)
   Genes: MetaCyc_GHNR_655_MONOMER or MetaCyc_GHNR_656_MONOMER

216. MNXR24111_i, EC 2.3.1.12
   CoA + a [pyruvate dehydrogenase E2 protein] N6-S-acetyldihydrolipoyl-L-lysine <-> a [pyruvate dehydrogenase E2 protein] N6-dihydrolipoyl-L-lysine + acetyl-CoA(4-)  (intracellular)
   Genes: MetaCyc_GHNR_657_MONOMER

217. MNXR24110_i, EC 1.8.1.4
   H(+) + NADH(2-) + a [pyruvate dehydrogenase E2 protein] N6-lipoyl-L-lysine <-> a [pyruvate dehydrogenase E2 protein] N6-dihydrolipoyl-L-lysine + NAD(+)  (intracellular)

218. Dihydrolipoamide:NAD+ oxidoreductase (MNXR55548_i), EC 1.8.1.4
   H(+) + NADH(2-) + lipoamide <-> (R)-dihydrolipoamide + NAD(+)  (intracellular)
   Genes: MetaCyc_GHNR_658_MONOMER
   KEGG R01698

219. RXN0-7024
   (-)-ureidoglycolate + NAD(+) <-> oxalurate + NADH(2-) + H(+)  (intracellular)
   Genes: MetaCyc_GHNR_734_MONOMER

220. MNXR63912_i, EC 1.6.5.3, 1.6.5.9
   H(+) + NADH(2-) + L-glutamine residue <-> an ubiquinol + NAD(+)  (intracellular)
   Genes: MetaCyc_GHNR_517_MONOMER

221. MNXR63940_i, EC 1.7.99.4
   nitrite + H2O + L-glutamine residue <-> an ubiquinol + nitrate  (intracellular)
   Genes: MetaCyc_GHNR_993_MONOMER or MetaCyc_GHNR_994_MONOMER or MetaCyc_GHNR_995_MONOMER or MetaCyc_GHNR_996_MONOMER

222. MNXR63948_i, EC 1.3.5.2, 1.3.99.11
   (S)-dihydroorotate + L-glutamine residue <-> an ubiquinol + orotate  (intracellular)
   Genes: MetaCyc_GHNR_121_MONOMER

223. MNXR62271_i, EC 1.1.5.5
   ethanol + L-glutamine residue <-> an ubiquinol + acetaldehyde  (intracellular)
   Genes: MetaCyc_GHNR_329_MONOMER or MetaCyc_GHNR_1481_MONOMER or MetaCyc_GHNR_1525_MONOMER or MetaCyc_GHNR_1561_MONOMER or MetaCyc_GHNR_1570_MONOMER or MetaCyc_GHNR_1629_MONOMER

224. MNXR61961_i, EC 1.1.5.2
   beta-D-glucose + L-glutamine residue <-> an ubiquinol + D-glucono-1,5-lactone  (intracellular)

225. MNXR63900_i, EC 1.1.5.3
   L-glutamine residue + sn-glycerol 3-phosphate(2-) <-> an ubiquinol + glycerone phosphate  (intracellular)

226. MNXR64189_i, EC 1.3.5.1
   succinate(2-) + L-glutamine residue <-> an ubiquinol + fumarate(2-)  (intracellular)
   Genes: MetaCyc_GHNR_1520_MONOMER

227. MNXR62045_i, EC 1.6.5.3
   5 H(+) + NADH(2-) + L-glutamine residue <-> 4 H(+) + an ubiquinol + NAD(+)  (intracellular)
   Genes: MetaCyc_GHNR_517_MONOMER

228. MNXR63906_i, EC 1.10.3.-
   4 H(+) + 2 H2O + 2 L-glutamine residue <-> 4 H(+) + 2 an ubiquinol + dioxygen  (intracellular)
   Genes: MetaCyc_GHNR_513_MONOMER or MetaCyc_GHNR_514_MONOMER

229. MNXR62587_i, EC 1.10.3.10, 1.10.3.11
   5 H(+) + 2 H2O + 2 L-glutamine residue <-> 5 H(+) + 2 an ubiquinol + dioxygen  (intracellular)
   Genes: MetaCyc_GHNR_513_MONOMER or MetaCyc_GHNR_514_MONOMER

230. MNXR22215_i
   2 Fe(2+) + 2 dioxygen <-> 2 Fe(3+) + 2 superoxide  (intracellular)

231. MNXR62621_i
   H(+) + Fe(2+) + hydrogen peroxide <-> Fe(3+) + H2O + hydroxyl  (intracellular)

232. MNXR62372_i
   H(+) + 8-oxo-dGTP <-> dGTP(3-) + hydroxyl  (intracellular)

233. MNXR62371_i
   H(+) + 8-oxo-GTP <-> GTP + hydroxyl  (intracellular)

234. MNXR24366_i
   H2O + dGTP(3-) + an oxidized flavodoxin <-> a reduced flavodoxin + GTP  (intracellular)

235. MNXR24363_i
   H2O + dCTP(3-) + an oxidized flavodoxin <-> a reduced flavodoxin + CTP(3-)  (intracellular)

236. MNXR24364_i
   H2O + an oxidized flavodoxin + dUTP(3-) <-> UTP (3-) + a reduced flavodoxin  (intracellular)

237. MNXR24365_i
   H2O + dATP + an oxidized flavodoxin <-> ATP + a reduced flavodoxin  (intracellular)

238. MNXR24844_i, EC 2.7.7.72
   ATP + a tRNA precursor + 2 CTP(3-) <-> 3 diphosphate(3-) + a tRNA containing a 3' CCA end  (intracellular)
   Genes: MetaCyc_GHNR_784_MONOMER

239. MNXR63945_i, EC 3.1.7.2
   H(+) + diphosphate(3-) + GTP <-> H(+) + guanosine 3'-diphosphate 5'-triphosphate + H2O  (intracellular)
   Genes: MetaCyc_GHNR_739_MONOMER

240. MNXR20176_i, EC 6.3.4.15
   a biotinylated [BCCP monomer] + diphosphate(3-) + AMP <-> a [biotin-carboxyl-carrier protein monomer] + ATP + biotin  (intracellular)

241. diphosphate phosphohydrolase (MNXR4373_i), EC 3.6.1.1
   H(+) + 2 phosphate <-> diphosphate(3-) + H2O  (intracellular)
   Genes: MetaCyc_GHNR_802_MONOMER
   KEGG R00004

242. MNXR36946_i, EC 3.6.1.19
   H2O + ribonucleoside triphosphate <-> H(+) + diphosphate(3-) + a nucleoside monophosphate  (intracellular)
   Genes: MetaCyc_GHNR_801_MONOMER

243. MNXR38001_i, EC 3.1.13.5
   a tRNA precursor with a 5' extension and a short 3' extension <-> a tRNA precursor with a 5' extension + a nucleoside monophosphate  (intracellular)

244. MNXR37999_i, EC 2.7.7.56
   ribonucleoside diphosphate + a tRNA precursor with a 5' extension <-> a tRNA precursor with a 5' extension and a short 3' extension + phosphate  (intracellular)

245. MNXR24313_i, EC 3.1.26.12
   a polycistronic tRNA precursor <-> a tRNA precursor with a 5' extension and a short 3' extension + a polycistronic tRNA precursor  (intracellular)

246. MNXR37998_i, EC 3.1.13.1
   a tRNA precursor with a 5' extension and a long 3' trailer <-> a tRNA precursor with a 5' extension and a short 3' extension + a nucleoside monophosphate  (intracellular)

247. MNXR19665_i, EC 3.1.26.5
   a tRNA precursor with a 5' extension and a short 3' extension <-> a single-stranded RNA + a tRNA precursor with a short 3' extension  (intracellular)
   Genes: MetaCyc_GHNR_1900_MONOMER

248. MNXR19663_i, EC 3.1.26.3
   RNase III mRNA processing substrate <-> RNase III processing product mRNA + 2 a single-stranded RNA  (intracellular)
   Genes: MetaCyc_GHNR_1152_MONOMER

249. MNXR24308_i, EC 3.1.26.5
   a tRNA precursor with a 5' extension <-> a single-stranded RNA + an uncharged tRNA  (intracellular)
   Genes: MetaCyc_GHNR_1900_MONOMER

250. MNXR38002_i, EC 3.1.13.5
   a tRNA precursor with a short 3' extension <-> an uncharged tRNA + a nucleoside monophosphate  (intracellular)

251. MNXR38000_i, EC 2.7.7.56
   ribonucleoside diphosphate + an uncharged tRNA <-> a tRNA precursor with a short 3' extension + phosphate  (intracellular)

252. MNXR37944_i, EC 3.1.13.1
   a tRNA precursor with a 5' extension and a long 3' trailer <-> a tRNA precursor with a 5' extension + a nucleoside monophosphate  (intracellular)
   Genes: MetaCyc_GHNR_409_MONOMER

253. MNXR61655_i, EC 3.1.26.4
   H2O + a RNA-DNA hybrid <-> DNA + a nucleoside monophosphate  (intracellular)
   Genes: MetaCyc_GHNR_695_MONOMER or MetaCyc_GHNR_794_MONOMER

254. MNXR36846_i, EC 3.1.11.2
   DNA <-> DNA + a nucleoside monophosphate  (intracellular)
   Genes: MetaCyc_GHNR_1306_MONOMER

255. MNXR61637_i, EC 3.1.11.6
   H2O + single-stranded DNA <-> a single-stranded oligodeoxyribonucleotide + a nucleoside monophosphate  (intracellular)
   Genes: MetaCyc_GHNR_1174_MONOMER or MetaCyc_GHNR_1175_MONOMER

256. MNXR37948_i, EC 3.1.11.-
   DNA <-> a nucleoside monophosphate  (intracellular)
   Genes: MetaCyc_GHNR_417_MONOMER

257. RXN0-7023
   RNase R degradation substrate RNA: + H2O <-> a nucleoside monophosphate + a diribonucleotide:  (intracellular)
   Genes: MetaCyc_GHNR_409_MONOMER

258. MNXR36856_i, EC 3.1.21.3
   ATP + DNA <-> ADP + a double stranded DNA with 5'-terminal phosphate + phosphate  (intracellular)
   Genes: MetaCyc_GHNR_1665_MONOMER

259. MNXR61738_i, EC 3.2.2.21
   DNA + an alkylated nucleobase <-> an alkylated DNA + H2O  (intracellular)
   Genes: MetaCyc_GHNR_1767_MONOMER

260. Deoxynucleoside triphosphate:DNA deoxynucleotidyltransferase (MNXR59141_i), EC 2.7.7.31, 2.7.7.49, 2.7.7.7
   2'-deoxyribonucleoside triphosphate + DNA <-> diphosphate(3-) + DNA  (intracellular)
   Genes: MetaCyc_GHNR_90_MONOMER or MetaCyc_GHNR_232_MONOMER or MetaCyc_GHNR_249_MONOMER or MetaCyc_GHNR_506_MONOMER or MetaCyc_GHNR_708_MONOMER or MetaCyc_GHNR_932_MONOMER or MetaCyc_GHNR_954_MONOMER or MetaCyc_GHNR_1014_MONOMER or MetaCyc_GHNR_1096_MONOMER or MetaCyc_GHNR_1252_MONOMER or MetaCyc_GHNR_1344_MONOMER or MetaCyc_GHNR_1416_MONOMER or MetaCyc_GHNR_2_MONOMER or MetaCyc_GHNR_334_MONOMER or MetaCyc_GHNR_340_MONOMER or MetaCyc_GHNR_670_MONOMER or MetaCyc_GHNR_714_MONOMER or MetaCyc_GHNR_768_MONOMER or MetaCyc_GHNR_1242_MONOMER
   KEGG R00379

261. MNXR36914_i, EC 3.2.2.23
   DNA + 2,6-diamino-5-formamido-4-hydroxypyrimidine <-> a DNA containing ring-opened 7-methylguanine + H2O  (intracellular)
   Genes: MetaCyc_GHNR_1241_MONOMER

262. MNXR20784_i, EC 6.3.4.5
   H(+) + canavaninosuccinate + diphosphate(3-) + AMP <-> O-ureidohomoserine + ATP + L-aspartate(1-)  (intracellular)
   Genes: MetaCyc_GHNR_749_MONOMER

263. MNXR23556_i, EC 2.1.3.-
   carbamoyl phosphate(2-) + L-canaline <-> O-ureidohomoserine + phosphate  (intracellular)
   Genes: MetaCyc_GHNR_439_MONOMER

264. MNXR36924_i, EC 3.4.13.21
   an L-amino acid + L-aspartate(1-) <-> a dipetide with aspartate at N-terminal + H2O  (intracellular)
   Genes: MetaCyc_GHNR_598_MONOMER or MetaCyc_GHNR_733_MONOMER or MetaCyc_GHNR_1075_MONOMER or MetaCyc_GHNR_1287_MONOMER or MetaCyc_GHNR_1658_MONOMER or MetaCyc_GHNR_1793_MONOMER

265. MNXR63932_i, EC 2.7.7.41
   H(+) + a 1,2-diacylglycerol-3-phosphate + CTP(3-) <-> diphosphate(3-) + a CDP-2,3,4-saturated-diacylglycerol  (intracellular)
   Genes: MetaCyc_GHNR_711_MONOMER

266. MNXR14612_i, EC 2.7.7.48, 2.7.7.6
   diphosphate(3-) + RNA <-> RNA + ribonucleoside triphosphate  (intracellular)
   Genes: MetaCyc_GHNR_230_MONOMER or MetaCyc_GHNR_1443_MONOMER or MetaCyc_GHNR_1476_MONOMER or MetaCyc_GHNR_1477_MONOMER

267. ATP:nucleoside-diphosphate phosphotransferase (MNXR8314_i), EC 2.7.4.6
   H(+) + ATP + ribonucleoside diphosphate <-> ribonucleoside triphosphate + ADP  (intracellular)
   Genes: MetaCyc_GHNR_202_MONOMER
   KEGG R00331

268. 2'-Deoxyribonucleoside triphosphate:oxydized-thioredoxin 2'-oxidoreductase (MNXR7456_i), EC 1.17.4.2
   thioredoxin + ribonucleoside triphosphate <-> thioredoxin disulfide + H2O + 2'-deoxyribonucleoside triphosphate  (intracellular)
   Genes: MetaCyc_GHNR_1731_MONOMER
   KEGG R04315

269. O3-acetyl-L-serine:thiosulfate 2-amino-2-carboxyethyltransferase (reducing, L-cysteine-forming) (MNXR15807_i), EC 2.5.1.47, 2.5.1.49, 4.2.99.8
   H(+) + thioredoxin + trioxidosulfanidosulfate(1-) + O-acetyl-L-serine zwitterion <-> thioredoxin disulfide + acetate + L-cysteine zwitterion + HSO(3)(-)  (intracellular)
   Genes: LAR_1459 or LAR_1677
   KEGG R04859

270. O-acetyl-L-homoserine:methanethiol 3-amino-3-carboxypropyltransferase (MNXR585_i), EC 2.5.1.49, 4.2.99.10
   H(+) + acetate + L-methionine zwitterion <-> methanethiol + O-acetyl-L-homoserine zwitterion  (intracellular)
   Genes: MetaCyc_GHNR_1088_MONOMER or MetaCyc_GHNR_1833_MONOMER
   KEGG R00651

271. RXN-14007
   1-methylthio-xylulose 5-phosphate: C6H11O7PS + 2 H(+) <-> 1-deoxy-D-xylulose 5-phosphate(2-) + methanethiol  (intracellular)

272. MNXR24802_i, EC 2.8.1.10
   2-iminoacetate + 1-deoxy-D-xylulose 5-phosphate(2-) + a thiocarboxy-adenylated-[ThiS-Protein] <-> a ThiS sulfur-carrier protein + 2 H2O + (R,Z)- 2-(2-carboxy-4-methylthiazol-5(2H)-ylidene)ethyl phosphate  (intracellular)

273. MNXR24017_i, EC 2.7.7.73
   diphosphate(3-) + a carboxy-adenylated-[ThiS sulfur-carrier protein] <-> a ThiS sulfur-carrier protein + ATP  (intracellular)

274. O3-Acetyl-L-serine acetate-lyase (adding hydrogen sulfide) (MNXR15376_i), EC 2.5.1.47
   2 H(+) + acetate + L-selenocysteine zwitterion <-> H(+) + O-acetyl-L-serine zwitterion + hydrogen selenide  (intracellular)
   Genes: MetaCyc_GHNR_1540_MONOMER or MetaCyc_GHNR_1758_MONOMER
   KEGG R03601

275. MNXR21031_i
   (5-hydroxyindol-3-yl)acetaldehyde + L-cysteine zwitterion <-> 5-hydroxyindole thiazolidine carboxylate + H2O  (intracellular)

276. MNXR49832_i, EC 2.8.1.7
   L-cysteine zwitterion + a [ThiI sulfur-carrier protein]-L-cysteine <-> a [ThiI sulfur-carrier protein]-S-sulfanylcysteine + L-alanine zwitterion  (intracellular)
   Genes: MetaCyc_GHNR_510_MONOMER or MetaCyc_GHNR_630_MONOMER or MetaCyc_GHNR_886_MONOMER

277. MNXR24016_i
   a ThiI sulfur-carrier protein + AMP + a thiocarboxy-adenylated-[ThiS-Protein] <-> a [ThiI sulfur-carrier protein]-S-sulfanylcysteine + a carboxy-adenylated-[ThiS sulfur-carrier protein]  (intracellular)

278. MNXR22265_i
   AMP + an L-cysteine desulfurase + a thiocarboxy-adenylated-[ThiS-Protein] <-> an [L-cysteine desulfurase]-S-sulfanyl-L-cysteine + a carboxy-adenylated-[ThiS sulfur-carrier protein]  (intracellular)

279. MNXR49618_i
   an L-cysteine desulfurase + S-sulfanyl-[acceptor] <-> an [L-cysteine desulfurase]-S-sulfanyl-L-cysteine + a sulfur acceptor  (intracellular)
   Genes: MetaCyc_GHNR_510_MONOMER or MetaCyc_GHNR_630_MONOMER or MetaCyc_GHNR_886_MONOMER